One subsystem of Lactobacillus rhamnosus strain Lr108 (Tjmoutinho/Lactobacillus), a genome-scale metabolic model of Lacticaseibacillus rhamnosus: 52 reactions and 40 genes.
The model file names no subsystems; reactions are grouped by the subsystem or pathway that their identifiers have in BiGG, VMH, KEGG or MetaCyc, so a group may be only a fragment of its pathway.

1. ATP phosphohydrolase (protein-secreting), EC 3.6.1.15, 3.6.1.3, 3.6.1.5
   H2O + ATP → ADP + Phosphate + H+  (cytosol)
   Genes: 47715__SBML_DOT^SBML_DOT__peg_._152 or 47715__SBML_DOT^SBML_DOT__peg_._2788

2. guanosine-3',5'-bis(diphosphate) 3'-diphosphohydrolase, EC 3.1.7.2
   H2O + Guanosine 3',5'-bis(diphosphate) → PPi + GDP  (cytosol)
   Genes: 47715__SBML_DOT^SBML_DOT__peg_._807

3. ATP:AMP phosphotransferase, EC 2.7.4.3
   ATP + AMP + H+ ⇌ 2 ADP  (cytosol)
   Genes: 47715__SBML_DOT^SBML_DOT__peg_._2483

4. 2'-Deoxyguanosine 5'-triphosphate:oxydized-thioredoxin 2'-oxidoreductase, EC 1.17.4.2
   GTP + trdrd → H2O + dGTP + trdox  (cytosol)
   Genes: 47715__SBML_DOT^SBML_DOT__peg_._2603

5. ATP:dGDP phosphotransferase, EC 2.7.4.6
   ATP + dGDP ⇌ ADP + dGTP  (cytosol)
   Genes: 47715__SBML_DOT^SBML_DOT__peg_._2070

6. ATP:deoxyguanosine 5'-phosphotransferase, EC 2.7.1.113
   ATP + Deoxyguanosine ⇌ ADP + H+ + dGMP  (cytosol)
   Genes: (47715__SBML_DOT^SBML_DOT__peg_._1622 and 47715__SBML_DOT^SBML_DOT__peg_._1622) or 47715__SBML_DOT^SBML_DOT__peg_._1622

7. ATP:(d)GMP phosphotransferase, EC 2.7.4.12, 2.7.4.8
   ATP + H+ + dGMP ⇌ ADP + dGDP  (cytosol)
   Genes: 47715__SBML_DOT^SBML_DOT__peg_._1593 or 47715__SBML_DOT^SBML_DOT__peg_._1593

8. 5-phosphoribosylamine:diphosphate phospho-alpha-D-ribosyltransferase (glutamate-amidating), EC 2.4.2.14
   H2O + L-Glutamine + PRPP → PPi + L-Glutamate + H+ + 5-Phosphoribosylamine  (cytosol)
   Genes: 47715__SBML_DOT^SBML_DOT__peg_._2553 or 47715__SBML_DOT^SBML_DOT__peg_._489

9. 5-Phospho-D-ribosylamine:glycine ligase (ADP-forming), EC 6.3.4.13
   ATP + Glycine + 5-Phosphoribosylamine → ADP + Phosphate + H+ + GAR  (cytosol)
   Genes: 47715__SBML_DOT^SBML_DOT__peg_._470

10. 10-Formyltetrahydrofolate:5'-phosphoribosylglycinamide formyltransferase, EC 2.1.2.2
   10-Formyltetrahydrofolate + GAR ⇌ H+ + Tetrahydrofolate + N-Formyl-GAR  (cytosol)
   Genes: 47715__SBML_DOT^SBML_DOT__peg_._2555 or 47715__SBML_DOT^SBML_DOT__peg_._2555

11. 10-Formyltetrahydrofolate:5'-phosphoribosyl-5-amino-4-imidazolecarboxamide formyltransferase, EC 2.1.2.3
   10-Formyltetrahydrofolate + AICAR ⇌ Tetrahydrofolate + FAICAR  (cytosol)
   Genes: 47715__SBML_DOT^SBML_DOT__peg_._2556 and 47715__SBML_DOT^SBML_DOT__peg_._2556

12. IMP 1,2-hydrolase (decyclizing), EC 2.1.2.3, 3.5.4.10
   H2O + IMP ⇌ FAICAR  (cytosol)
   Genes: 47715__SBML_DOT^SBML_DOT__peg_._2556 and 47715__SBML_DOT^SBML_DOT__peg_._2556

13. 5'-Phosphoribosylformylglycinamide:L-glutamine amido-ligase (ADP-forming), EC 6.3.5.3
   H2O + ATP + L-Glutamine + N-Formyl-GAR → ADP + Phosphate + L-Glutamate + H+ + 5'-Phosphoribosylformylglycinamidine  (cytosol)
   Genes: 47715__SBML_DOT^SBML_DOT__peg_._2550 and 47715__SBML_DOT^SBML_DOT__peg_._2551 and 47715__SBML_DOT^SBML_DOT__peg_._2552

14. 2-(Formamido)-N1-(5-phosphoribosyl)acetamidine cyclo-ligase (ADP-forming), EC 6.3.3.1
   ATP + 5'-Phosphoribosylformylglycinamidine ⇌ ADP + Phosphate + H+ + AIR  (cytosol)
   Genes: 47715__SBML_DOT^SBML_DOT__peg_._2554 or 47715__SBML_DOT^SBML_DOT__peg_._2554

15. ATP:GDP phosphotransferase, EC 2.7.4.6
   ATP + GDP ⇌ ADP + GTP  (cytosol)
   Genes: 47715__SBML_DOT^SBML_DOT__peg_._2070

16. guanosine:phosphate alpha-D-ribosyltransferase, EC 2.4.2.1, 2.4.2.15
   Phosphate + Guanosine ⇌ Guanine + Ribose 1-phosphate  (cytosol)
   Genes: 47715__SBML_DOT^SBML_DOT__peg_._15

17. GMP:diphosphate 5-phospho-alpha-D-ribosyltransferase, EC 2.4.2.22, 2.4.2.7, 2.4.2.8
   PRPP + Guanine → PPi + H+ + GMP  (cytosol)
   Genes: 47715__SBML_DOT^SBML_DOT__peg_._948

18. inosine-5'-phosphate:NADP+ oxidoreductase (aminating), EC 1.6.6.8, 1.7.1.7
   NADPH + 2 H+ + GMP → NADP + NH3 + IMP  (cytosol)
   Genes: 47715__SBML_DOT^SBML_DOT__peg_._1737 or 47715__SBML_DOT^SBML_DOT__peg_._281

19. IMP:L-aspartate ligase (GDP-forming), EC 6.3.4.4
   GTP + L-Aspartate + IMP → Phosphate + GDP + 2 H+ + Adenylosuccinate  (cytosol)
   Genes: 47715__SBML_DOT^SBML_DOT__peg_._2594

20. N6-(1,2-dicarboxyethyl)AMP AMP-lyase (fumarate-forming), EC 4.3.2.2
   Adenylosuccinate ⇌ AMP + Fumarate  (cytosol)
   Genes: 47715__SBML_DOT^SBML_DOT__peg_._1521 or 47715__SBML_DOT^SBML_DOT__peg_._1521

21. 1-(5'-Phosphoribosyl)-5-amino-4-(N-succinocarboxamide)-imidazole AMP-lyase, EC 4.3.2.2
   SAICAR ⇌ H+ + Fumarate + AICAR  (cytosol)
   Genes: 47715__SBML_DOT^SBML_DOT__peg_._1521 or 47715__SBML_DOT^SBML_DOT__peg_._1521

22. IMP:NAD+ oxidoreductase, EC 1.1.1.205
   H2O + NAD + IMP ⇌ NADH + H+ + XMP  (cytosol)
   Genes: 47715__SBML_DOT^SBML_DOT__peg_._2700

23. ATP:GMP phosphotransferase, EC 2.7.4.8
   ATP + H+ + GMP ⇌ ADP + GDP  (cytosol)
   Genes: 47715__SBML_DOT^SBML_DOT__peg_._1593 or 47715__SBML_DOT^SBML_DOT__peg_._1593

24. Deoxyguanosine:orthophosphate ribosyltransferase, EC 2.4.2.1, 2.4.2.4
   Phosphate + Deoxyguanosine ⇌ Guanine + deoxyribose-1-phosphate  (cytosol)
   Genes: 47715__SBML_DOT^SBML_DOT__peg_._15

25. Guanine aminohydrolase, EC 3.5.4.3
   H2O + H+ + Guanine → NH3 + XAN  (cytosol)
   Genes: 47715__SBML_DOT^SBML_DOT__peg_._2536 or 47715__SBML_DOT^SBML_DOT__peg_._82

26. XMP:pyrophosphate phosphoribosyltransferase, EC 2.4.2.22, 2.4.2.8
   PRPP + XAN → PPi + H+ + XMP  (cytosol)
   Genes: 47715__SBML_DOT^SBML_DOT__peg_._948 or 47715__SBML_DOT^SBML_DOT__peg_._1517

27. Xanthosine:orthophosphate ribosyltransferase, EC 2.4.2.-, 2.4.2.1
   Phosphate + Xanthosine ⇌ XAN + Ribose 1-phosphate  (cytosol)
   Genes: 47715__SBML_DOT^SBML_DOT__peg_._15

28. inosine:phosphate alpha-D-ribosyltransferase, EC 2.4.2.1, 2.4.2.15
   Phosphate + Inosine ⇌ HYXN + Ribose 1-phosphate  (cytosol)
   Genes: 47715__SBML_DOT^SBML_DOT__peg_._15

29. IMP:diphosphate phospho-D-ribosyltransferase, EC 2.4.2.8
   PRPP + HYXN → PPi + H+ + IMP  (cytosol)
   Genes: 47715__SBML_DOT^SBML_DOT__peg_._948

30. Deoxyinosine:orthophosphate ribosyltransferase, EC 2.4.2.1, 2.4.2.4
   Phosphate + Deoxyinosine ⇌ HYXN + deoxyribose-1-phosphate  (cytosol)
   Genes: 47715__SBML_DOT^SBML_DOT__peg_._15

31. Deoxyadenosine:orthophosphate ribosyltransferase, EC 2.4.2.1
   Phosphate + Deoxyadenosine ⇌ Adenine + deoxyribose-1-phosphate  (cytosol)
   Genes: 47715__SBML_DOT^SBML_DOT__peg_._15

32. AMP:diphosphate phospho-D-ribosyltransferase, EC 2.4.2.7, 2.4.2.8
   PRPP + Adenine → PPi + AMP + H+  (cytosol)
   Genes: 47715__SBML_DOT^SBML_DOT__peg_._2862

33. Adenosine:phosphate alpha-D-ribosyltransferase, EC 2.4.2.1
   Phosphate + Adenosine ⇌ Adenine + Ribose 1-phosphate  (cytosol)
   Genes: 47715__SBML_DOT^SBML_DOT__peg_._15

34. urate-3-ribonucleoside:phosphate D-ribosyltransferase, EC 2.4.2.16
   Phosphate + Urate-3-ribonucleoside ⇌ Urate + Ribose 1-phosphate  (cytosol)
   Genes: 47715__SBML_DOT^SBML_DOT__peg_._83

35. 1-(5-Phosphoribosyl)-5-amino-4-carboxyimidazole:L-aspartate ligase (ADP-forming), EC 6.3.2.6
   ATP + L-Aspartate + 5'-Phosphoribosyl-4-carboxy-5-aminoimidazole → ADP + Phosphate + H+ + SAICAR  (cytosol)
   Genes: 47715__SBML_DOT^SBML_DOT__peg_._2549 or 47715__SBML_DOT^SBML_DOT__peg_._2554

36. ATP:IDP phosphotransferase, EC 2.7.4.6
   ATP + IDP ⇌ ADP + ITP  (cytosol)
   Genes: 47715__SBML_DOT^SBML_DOT__peg_._2070

37. ADPribose ribophosphohydrolase, EC 3.6.1.-, 3.6.1.13, 3.6.1.21
   H2O + ADPribose → AMP + 2 H+ + ribose-5-phosphate  (cytosol)
   Genes: 47715__SBML_DOT^SBML_DOT__peg_._1163 or 47715__SBML_DOT^SBML_DOT__peg_._710

38. ATP:deoxyadenosine 5'-phosphotransferase, EC 2.7.1.76
   ATP + Deoxyadenosine ⇌ ADP + H+ + dAMP  (cytosol)
   Genes: 47715__SBML_DOT^SBML_DOT__peg_._1622 and 47715__SBML_DOT^SBML_DOT__peg_._1622

39. ATP:dAMP phosphotransferase, EC 2.7.4.11, 2.7.4.3
   ATP + H+ + dAMP ⇌ ADP + dADP  (cytosol)
   Genes: 47715__SBML_DOT^SBML_DOT__peg_._2483

40. ATP:dADP phosphotransferase, EC 2.7.4.6
   ATP + dADP ⇌ ADP + dATP  (cytosol)
   Genes: 47715__SBML_DOT^SBML_DOT__peg_._2070

41. 2'-Deoxyadenosine 5'-diphosphate:oxidized-thioredoxin 2'-oxidoreductase, EC 1.17.4.1
   ADP + trdrd → H2O + dADP + trdox  (cytosol)
   Genes: 47715__SBML_DOT^SBML_DOT__peg_._1458 and 47715__SBML_DOT^SBML_DOT__peg_._1459 and 47715__SBML_DOT^SBML_DOT__peg_._2059

42. ATP:GTP 3'-diphosphotransferase, EC 2.7.6.5
   ATP + GTP ⇌ AMP + 2 H+ + Guanosine 5'-triphosphate,3'-diphosphate  (cytosol)
   Genes: 47715__SBML_DOT^SBML_DOT__peg_._807 or 47715__SBML_DOT^SBML_DOT__peg_._1728

43. ATP diphosphate-lyase (cyclizing; 3',5'-cyclic-AMP-forming), EC 4.6.1.1
   ATP → PPi + H+ + cAMP  (cytosol)
   Genes: 47715__SBML_DOT^SBML_DOT__peg_._1727 or 47715__SBML_DOT^SBML_DOT__peg_._1727

44. 2',3'-Cyclic AMP 3'-nucleotidohydrolase, EC 3.1.4.16
   H2O + 2',3'-Cyclic AMP → H+ + 3'-AMP  (cytosol)
   Genes: 47715__SBML_DOT^SBML_DOT__peg_._662

45. 2',3'-Cyclic GMP 3'-nucleotidohydrolase, EC 3.1.4.16
   H2O + 2',3'-Cyclic GMP → H+ + Gp  (cytosol)
   Genes: 47715__SBML_DOT^SBML_DOT__peg_._662

46. ATP:adenosine 5'-phosphotransferase, EC 2.7.1.20, 2.7.1.74
   ATP + Adenosine ⇌ ADP + AMP + H+  (cytosol)
   Genes: 47715__SBML_DOT^SBML_DOT__peg_._1716

47. 2'-Deoxyguanosine 5'-diphosphate:oxidized-thioredoxin 2'-oxidoreductase, EC 1.17.4.1
   GDP + trdrd → H2O + dGDP + trdox  (cytosol)
   Genes: 47715__SBML_DOT^SBML_DOT__peg_._1458 and 47715__SBML_DOT^SBML_DOT__peg_._1459 and 47715__SBML_DOT^SBML_DOT__peg_._2059

48. 5-Hydroxyisourate amidohydrolase, EC 3.5.2.17
   H2O + 5-Hydroxyisourate → H+ + 5-Hydroxy-2-oxo-4-ureido-2,5-dihydro-1H-imidazole-5-carboxylate  (cytosol)
   Genes: 47715__SBML_DOT^SBML_DOT__peg_._699

49. rxn04457
   5-Hydroxy-2-oxo-4-ureido-2,5-dihydro-1H-imidazole-5-carboxylate → CO2 + (R)-Allantoin  (cytosol)

50. Deoxyadenosine aminohydrolase, EC 3.5.4.4
   H2O + H+ + Deoxyadenosine → NH3 + Deoxyinosine  (cytosol)
   Genes: 47715__SBML_DOT^SBML_DOT__peg_._82

51. Adenosine aminohydrolase, EC 3.5.4.4
   H2O + H+ + Adenosine → NH3 + Inosine  (cytosol)
   Genes: 47715__SBML_DOT^SBML_DOT__peg_._82

52. 2'-Deoxyadenosine 5'-triphosphate:oxydized-thioredoxin 2'-oxidoreductase, EC 1.17.4.2
   ATP + trdrd → H2O + dATP + trdox  (cytosol)
   Genes: 47715__SBML_DOT^SBML_DOT__peg_._2603

Subsystem: Purine metabolism